# Cardiolipin Biosynthesis CL(10:0/i-13:0/a-17:0/i-18:0) (SMP0180844)

Organism: Homo sapiens
Category: Metabolic

## Summary
Cardiolipin (CL) is an important component of the inner mitochondrial membrane where it constitutes about 20% of the total lipid composition. It is essential for the optimal function of numerous enzymes that are involved in mitochondrial energy metabolism (Wikipedia). Cardiolipin biosynthesis occurs mainly in the mitochondria, but there also exists an alternative synthesis route for CDP-diacylglycerol that takes place in the endoplasmic reticulum. This second route may supplement this pathway. All membrane-localized enzymes are coloured dark green in the image. First, dihydroxyacetone phosphate (or glycerone phosphate) from glycolysis is used by the cytosolic enzyme glycerol-3-phosphate dehydrogenase [NAD(+)] to synthesize sn-glycerol 3-phosphate. Second, the mitochondrial outer membrane enzyme glycerol-3-phosphate acyltransferase esterifies an acyl-group to the sn-1 position of sn-glycerol 3-phosphate to form 1-acyl-sn-glycerol 3-phosphate (lysophosphatidic acid or LPA). Third, the enzyme 1-acyl-sn-glycerol-3-phosphate acyltransferase converts LPA into phosphatidic acid (PA or 1,2-diacyl-sn-glycerol 3-phosphate) by esterifying an acyl-group to the sn-2 position of the glycerol backbone. PA is then transferred to the inner mitochondrial membrane to continue cardiolipin synthesis. Fourth, magnesium-dependent phosphatidate cytidylyltransferase catalyzes the conversion of PA into CDP-diacylglycerol. Fifth, CDP-diacylglycerol--glycerol-3-phosphate 3-phosphatidyltransferase synthesizes phosphatidylglycerophosphate (PGP). Sixth, phosphatidylglycerophosphatase and protein-tyrosine phosphatase dephosphorylates PGP to form phosphatidylglycerol (PG). Last, cardiolipin synthase catalyzes the synthesis of cardiolipin by transferring a phosphatidyl group from a second CDP-diacylglycerol to PG. It requires a divalent metal cation cofactor.

## Reactions among these elements
1. Dihydroxyacetone phosphate + NADH => Glycerol 3-phosphate + NAD; catalysed by Glycerol-3-phosphate dehydrogenase [NAD(+)], cytoplasmic (GPD1)
2. Decanoyl-CoA + Glycerol 3-phosphate => Coenzyme A + LysoPA(10:0/0:0); catalysed by Glycerol-3-phosphate acyltransferase (GPAM), glycerol-3-phosphate acyltransferase
3. LysoPA(10:0/0:0) + Isotridecanoyl-CoA => Coenzyme A + PA(10:0/i-13:0); catalysed by 1-Acyl-sn-glycerol-3-phosphate acyltransferase epsilon

## Proteins
Glycerol-3-phosphate dehydrogenase [NAD(+)], cytoplasmic (GPD1, P21695); 1-Acyl-sn-glycerol-3-phosphate acyltransferase epsilon (AGPAT5, Q9NUQ2); Phosphatidate cytidylyltransferase 2 (CDS2, O95674); CDP-diacylglycerol--glycerol-3-phosphate 3-phosphatidyltransferase, mitochondrial (PGS1, Q32NB8); Phosphatidylglycerophosphatase and protein-tyrosine phosphatase 1 (PTPMT1, Q8WUK0); Cardiolipin synthase (CRLS1, Q9UJA2); Glycerol-3-phosphate acyltransferase

## Genes in the diagram
GPAM

## Metabolites
CDP-DG(a-17:0/i-18:0); Coenzyme A; Cytidine monophosphate; Cytidine triphosphate; Decanoyl-CoA; Dihydroxyacetone phosphate; Glycerol 3-phosphate; Hydrogen Ion; Isotridecanoyl-CoA; LysoPA(10:0/0:0); NAD; NADH; PA(10:0/i-13:0); PG(16:0/16:0); Phosphate; Pyrophosphate; Water

## References
PMID 16678169, PMID 21173190, PMID 22409430, PMID 18238778, PMID 16460752, PMID 24549054, PMID 7772607, PMID 14702039, PMID 17974005